Glycolysis / Gluconeogenesis in an organism or community that the file does not name
Subsystem of Sbicolor_v3.1.1_model (samseaver/Biochem_Informed_Mechanistic_Gradient_Opt), a genome-scale metabolic model of an organism or community that the file does not name. It holds 32 reactions and 28 genes.
The model file names no subsystems; reactions are grouped by the subsystem or pathway that their identifiers have in BiGG, VMH, KEGG or MetaCyc, so a group may be only a fragment of its pathway.

1. ATP:pyruvate O2-phosphotransferase, EC 2.7.1.40
   ATP + Pyruvate => ADP + Phosphoenolpyruvate + H+  (stroma)
   Genes: Sobic.002G054400 or Sobic.003G244700 or Sobic.001G290600 or Sobic.001G057200

2. ATP:pyruvate O2-phosphotransferase, EC 2.7.1.40
   ADP + Phosphoenolpyruvate + H+ => ATP + Pyruvate  (stroma)
   Genes: Sobic.002G054400 or Sobic.003G244700 or Sobic.001G290600 or Sobic.001G057200

3. 2-Phospho-D-glycerate hydro-lyase, EC 4.2.1.11
   H2O + Phosphoenolpyruvate => 2-Phospho-D-glycerate  (stroma)
   Genes: Sobic.002G186900

4. 2-Phospho-D-glycerate hydro-lyase, EC 4.2.1.11
   2-Phospho-D-glycerate => H2O + Phosphoenolpyruvate  (stroma)
   Genes: Sobic.002G186900

5. 2-Phospho-D-glycerate 2,3-phosphomutase, EC 5.4.2.1, 5.4.2.11, 5.4.2.12
   2-Phospho-D-glycerate => 3-Phosphoglycerate  (stroma)
   Genes: Sobic.004G234100 or Sobic.010G090100

6. ATP:3-phospho-D-glycerate 1-phosphotransferase, EC 2.7.2.3
   ATP + 3-Phosphoglycerate => ADP + 1,3-Bisphospho-D-glycerate  (stroma)
   Genes: Sobic.009G183700

7. D-Glyceraldehyde-3-phosphate:NAD+ oxidoreductase(phosphorylating), EC 1.2.1.12, 1.2.1.59
   NADH + H+ + 1,3-Bisphospho-D-glycerate => NAD + Phosphate + Glyceraldehyde3-phosphate  (stroma)
   Genes: Sobic.004G056400 or Sobic.006G105900 or Sobic.001G519800

8. D-Glyceraldehyde-3-phosphate ketol-isomerase, EC 5.3.1.1
   Glyceraldehyde3-phosphate => Glycerone-phosphate  (stroma)
   Genes: Sobic.002G277100

9. D-Glyceraldehyde-3-phosphate ketol-isomerase, EC 5.3.1.1
   Glycerone-phosphate => Glyceraldehyde3-phosphate  (stroma)
   Genes: Sobic.002G277100

10. D-Glyceraldehyde-3-phosphate:NAD+ oxidoreductase(phosphorylating), EC 1.2.1.12, 1.2.1.59
   NAD + Phosphate + Glyceraldehyde3-phosphate => NADH + H+ + 1,3-Bisphospho-D-glycerate  (stroma)
   Genes: Sobic.004G056400 or Sobic.006G105900 or Sobic.001G519800

11. D-Glyceraldehyde-3-phosphate:NADP+ oxidoreductase(phosphorylating), EC 1.2.1.13, 1.2.1.59
   NADPH + H+ + 1,3-Bisphospho-D-glycerate => NADP + Phosphate + Glyceraldehyde3-phosphate  (stroma)
   Genes: Sobic.006G105900 or Sobic.001G519800

12. D-Glyceraldehyde-3-phosphate:NADP+ oxidoreductase(phosphorylating), EC 1.2.1.13, 1.2.1.59
   NADP + Phosphate + Glyceraldehyde3-phosphate => NADPH + H+ + 1,3-Bisphospho-D-glycerate  (stroma)
   Genes: Sobic.006G105900 or Sobic.001G519800

13. ATP:3-phospho-D-glycerate 1-phosphotransferase, EC 2.7.2.3
   ADP + 1,3-Bisphospho-D-glycerate => ATP + 3-Phosphoglycerate  (stroma)
   Genes: Sobic.009G183700

14. 2-Phospho-D-glycerate 2,3-phosphomutase, EC 5.4.2.1, 5.4.2.11, 5.4.2.12
   3-Phosphoglycerate => 2-Phospho-D-glycerate  (stroma)
   Genes: Sobic.004G234100 or Sobic.010G090100

15. 1,6-Diphosphofructose aldolase, EC 4.1.2.13
   Glycerone-phosphate + Glyceraldehyde3-phosphate => 1,6-di-O-phosphonato-beta-D-fructofuranose  (stroma)
   Genes: Sobic.008G053200 or Sobic.005G056400 or Sobic.003G096000

16. 1,6-Diphosphofructose aldolase, EC 4.1.2.13
   1,6-di-O-phosphonato-beta-D-fructofuranose => Glycerone-phosphate + Glyceraldehyde3-phosphate  (stroma)
   Genes: Sobic.008G053200 or Sobic.005G056400 or Sobic.003G096000

17. D-fructose 1,6-diphosphatase, EC 3.1.3.11
   H2O + 1,6-di-O-phosphonato-beta-D-fructofuranose => Phosphate + 6-O-phosphonato-beta-D-fructofuranose  (stroma)
   Genes: Sobic.010G219700 or Sobic.001G425400

18. 6-phosphofructokinase, EC 2.7.1.11
   ATP + 6-O-phosphonato-beta-D-fructofuranose => ADP + H+ + 1,6-di-O-phosphonato-beta-D-fructofuranose  (stroma)
   Genes: Sobic.002G201700 or Sobic.001G253300 or Sobic.007G139500

19. 6-phosphofructokinase, EC 2.7.1.11
   ADP + H+ + 1,6-di-O-phosphonato-beta-D-fructofuranose => ATP + 6-O-phosphonato-beta-D-fructofuranose  (stroma)
   Genes: Sobic.002G201700 or Sobic.001G253300 or Sobic.007G139500

20. RXN-6182, EC 5.3.1.9
   6-O-phosphonato-beta-D-fructofuranose => 6-O-phosphonato-alpha-D-glucopyranose  (stroma)
   Genes: Sobic.002G230600

21. alpha-D-Glucose 6-phosphate phosphohydrolase, EC 3.1.3.9
   H2O + 6-O-phosphonato-alpha-D-glucopyranose => Phosphate + ALPHA-D-GLUCOSE  (stroma)
   Genes: Sobic.003G290200 or Sobic.004G098000

22. RXN-6182, EC 5.3.1.9
   6-O-phosphonato-alpha-D-glucopyranose => 6-O-phosphonato-beta-D-fructofuranose  (stroma)
   Genes: Sobic.002G230600

23. D-fructose 1,6-diphosphatase, EC 3.1.3.11
   Phosphate + 6-O-phosphonato-beta-D-fructofuranose => H2O + 1,6-di-O-phosphonato-beta-D-fructofuranose  (stroma)
   Genes: Sobic.010G219700 or Sobic.001G425400

24. Phosphoglucomutase, EC 5.4.2.2
   6-O-phosphonato-alpha-D-glucopyranose => Glucose-1-phosphate  (stroma)
   Genes: Sobic.003G222500

25. Phosphoglucomutase, EC 5.4.2.2
   Glucose-1-phosphate => 6-O-phosphonato-alpha-D-glucopyranose  (stroma)
   Genes: Sobic.003G222500

26. Acetate:CoA ligase (AMP-forming), EC 6.2.1.1
   ATP + CoA + Acetate => PPi + AMP + Acetyl-CoA + H+  (stroma)
   Genes: Sobic.006G064600 or Sobic.004G161900

27. (S)-Lactate:NAD+ oxidoreductase, EC 1.1.1.27
   NAD + L-Lactate => NADH + Pyruvate + H+  (cytosol)
   Genes: Sobic.004G004400 or Sobic.004G004500

28. (S)-Lactate:NAD+ oxidoreductase, EC 1.1.1.27
   NADH + Pyruvate + H+ => NAD + L-Lactate  (cytosol)
   Genes: Sobic.004G004400 or Sobic.004G004500

29. Acetaldehyde:NAD+ oxidoreductase, EC 1.2.1.3, 1.2.1.5
   H2O + NAD + Acetaldehyde => NADH + Acetate + 2 H+  (stroma)

30. Acetaldehyde:NAD+ oxidoreductase, EC 1.2.1.3, 1.2.1.5
   NADH + Acetate + 2 H+ => H2O + NAD + Acetaldehyde  (stroma)

31. beta-D-Glucose 6-phosphate ketol-isomerase, EC 5.3.1.9
   beta-D-Glucose 6-phosphate => D-fructose-6-phosphate  (stroma)
   Genes: Sobic.002G230600

32. beta-D-Glucose 6-phosphate ketol-isomerase, EC 5.3.1.9
   D-fructose-6-phosphate => beta-D-Glucose 6-phosphate  (stroma)
   Genes: Sobic.002G230600